beta-Alanine metabolism in Desulfovibrio fairfieldensis (metagenomic species pangenome msp_0295)
Subsystem of Gut microbiome atlas model msp_0295, a genome-scale metabolic model of Desulfovibrio fairfieldensis (metagenomic species pangenome msp_0295). It holds 5 reactions.
The model file names no subsystems; reactions are grouped by the subsystem or pathway that their identifiers have in BiGG, VMH, KEGG or MetaCyc, so a group may be only a fragment of its pathway.

1. Malonyl-CoA carboxy-lyase, EC 4.1.1.9
   H+ + Malonyl-CoA → CO2 + Acetyl-CoA  (cytosol)

2. L-Aspartate 1-carboxy-lyase, EC 4.1.1.11, 4.1.1.15
   L-Aspartate + H+ → CO2 + beta-Alanine  (cytosol)

3. (R)-Pantoate:beta-alanine ligase (AMP-forming), EC 6.3.2.1
   ATP + beta-Alanine + Pantoate → PPi + AMP + PAN  (cytosol)

4. 3-Oxopropanoate:NAD+ oxidoreductase (decarboxylating,, EC 1.2.1.18, 1.2.1.27
   NAD + CoA + 3-Oxopropanoate → NADH + CO2 + Acetyl-CoA  (cytosol)

5. 3-Oxopropanoate:NADP+ oxidoreductase (decarboxylating,, EC 1.2.1.18
   NADP + CoA + 3-Oxopropanoate → NADPH + CO2 + Acetyl-CoA  (cytosol)